# Biosynthesis of secondary metabolites - Breviolum minutum Mf 1.05b.01 (Symbiodinium minutum Mf 1.05b.01) (part 2 of 3)
KEGG pathway smin01110
Organism: Breviolum minutum Mf 1.05b.01 (Symbiodinium minutum Mf 1.05b.01) (Eukaryotes > Eukaryota > Sar > Alveolata)
Projected from a reference pathway through KEGG orthologs, so not all of it need apply to this organism.

## Further reactions
3-Phosphonopyruvate <=> Phosphonoacetaldehyde. 3-Phosphonopyruvate <=> Phosphonoacetaldehyde + CO2 (R04053, EC 4.1.1.82). Catalysed by phosphonopyruvate decarboxylase: symbB.v1.2.019412.t1 (v1.2.019412.t1).
L-Tryptophan <=> Tryptamine. L-Tryptophan <=> Tryptamine + CO2 (R00685, EC 4.1.1.105, 4.1.1.28). Catalysed by aromatic-L-amino-acid/L-tryptophan decarboxylase: symbB.v1.2.008729.t1 (v1.2.008729.t1).
Ammonia <=> L-Glutamine. ATP + L-Glutamate + Ammonia <=> ADP + Orthophosphate + L-Glutamine (R00253, EC 6.3.1.2). Catalysed by glutamine synthetase: symbB.v1.2.019913.t1 (v1.2.019913.t1), symbB.v1.2.021192.t1 (v1.2.021192.t1), symbB.v1.2.021193.t1 (v1.2.021193.t1), symbB.v1.2.024504.t1 (v1.2.024504.t1), symbB.v1.2.034154.t1 (v1.2.034154.t1), symbB.v1.2.034155.t1 (v1.2.034155.t1).
L-Glutamine <=> Carbamoyl phosphate. 2 ATP + L-Glutamine + HCO3- + H2O <=> 2 ADP + Orthophosphate + L-Glutamate + Carbamoyl phosphate (R00575, EC 6.3.5.5). Catalysed by carbamoyl-phosphate synthase large subunit: symbB.v1.2.008091.t1 (v1.2.008091.t1); carbamoyl-phosphate synthase small subunit: symbB.v1.2.008090.t1 (v1.2.008090.t1).
2-Dehydropantoate <=> (R)-Pantoate. (R)-Pantoate + NADP+ <=> 2-Dehydropantoate + NADPH + H+ (R02472, EC 1.1.1.169). Catalysed by 2-dehydropantoate 2-reductase: symbB.v1.2.006628.t1 (v1.2.006628.t1).
Isopentenyl diphosphate + Dimethylallyl diphosphate <=> Geranyl diphosphate. Dimethylallyl diphosphate + Isopentenyl diphosphate <=> Diphosphate + Geranyl diphosphate (R01658, EC 2.5.1.1). Catalysed by farnesyl diphosphate synthase: symbB.v1.2.018339.t1 (v1.2.018339.t1), symbB.v1.2.038912.t1 (v1.2.038912.t1).
Isopentenyl diphosphate + Geranyl diphosphate <=> trans,trans-Farnesyl diphosphate. Geranyl diphosphate + Isopentenyl diphosphate <=> Diphosphate + trans,trans-Farnesyl diphosphate (R02003, EC 2.5.1.10). Catalysed by farnesyl diphosphate synthase: symbB.v1.2.018339.t1, symbB.v1.2.038912.t1.
alpha-Isopropylmalate <=> 2-Isopropylmaleate. alpha-Isopropylmalate <=> 2-Isopropylmaleate + H2O (R03968, EC 4.2.1.33). Catalysed by 3-isopropylmalate dehydratase: symbB.v1.2.006892.t1 (v1.2.006892.t1).
(2R,3S)-3-Isopropylmalate <=> 2-Isopropylmaleate. (2R,3S)-3-Isopropylmalate <=> 2-Isopropylmaleate + H2O (R04001, EC 4.2.1.33). Catalysed by 3-isopropylmalate dehydratase: symbB.v1.2.006892.t1.
Homogentisate + all-trans-Nonaprenyl diphosphate <=> 2-Methyl-6-solanyl-1,4-benzoquinol. Homogentisate + all-trans-Nonaprenyl diphosphate <=> 2-Methyl-6-solanyl-1,4-benzoquinol + Diphosphate + CO2 (R08782, EC 2.5.1.117). Catalysed by homogentisate solanesyltransferase: symbB.v1.2.009000.t1 (v1.2.009000.t1), symbB.v1.2.009000.t2 (v1.2.009000.t2), symbB.v1.2.009000.t3 (v1.2.009000.t3).
trans,trans-Farnesyl diphosphate <=> S-Farnesyl protein. trans,trans-Farnesyl diphosphate + Protein-cysteine <=> S-Farnesyl protein + Diphosphate (R09844, EC 2.5.1.58). Catalysed by protein farnesyltransferase/geranylgeranyltransferase type-1 subunit alpha: symbB.v1.2.028464.t1 (v1.2.028464.t1).
S-Farnesyl protein <=> Protein C-terminal S-farnesyl-L-cysteine. S-Farnesyl protein + H2O <=> Protein C-terminal S-farnesyl-L-cysteine + Peptide (R09845, EC 3.4.24.84). Catalysed by STE24 endopeptidase: symbB.v1.2.013142.t1 (v1.2.013142.t1), symbB.v1.2.037060.t1 (v1.2.037060.t1); intramembrane prenyl-peptidase: symbB.v1.2.017207.t1 (v1.2.017207.t1).
Protein C-terminal S-farnesyl-L-cysteine <=> Protein C-terminal S-farnesyl-L-cysteine methyl ester. S-Adenosyl-L-methionine + Protein C-terminal S-farnesyl-L-cysteine <=> S-Adenosyl-L-homocysteine + Protein C-terminal S-farnesyl-L-cysteine methyl ester (R04496, EC 2.1.1.100). Catalysed by protein-S-isoprenylcysteine O-methyltransferase: symbB.v1.2.027086.t1 (v1.2.027086.t1), symbB.v1.2.037642.t1 (v1.2.037642.t1).
Farnesylcysteine <=> 2-trans,6-trans-Farnesal. Farnesylcysteine + Oxygen + H2O <=> 2-trans,6-trans-Farnesal + L-Cysteine + Hydrogen peroxide (R09562, EC 1.8.3.5, 1.8.3.6). Catalysed by prenylcysteine oxidase / farnesylcysteine lyase: symbB.v1.2.010012.t1 (v1.2.010012.t1), symbB.v1.2.035027.t1 (v1.2.035027.t1).
Protein C-terminal S-farnesyl-L-cysteine <=> Protein C-terminal S-farnesyl-L-cysteine methyl ester. Protein C-terminal S-farnesyl-L-cysteine + Methanol <=> Protein C-terminal S-farnesyl-L-cysteine methyl ester + H2O (R09846, EC 3.1.1.-). Catalysed by prenylcysteine alpha-carboxyl methylesterase: symbB.v1.2.004372.t1 (v1.2.004372.t1).
Squalene <=> (S)-2,3-Epoxysqualene. Squalene + 2 Ferrocytochrome b5 + Oxygen + 2 H+ <=> (S)-2,3-Epoxysqualene + 2 Ferricytochrome b5 + H2O (R12355, EC 1.14.19.-). Catalysed by alternative squalene epoxidase: symbB.v1.2.014977.t1 (v1.2.014977.t1).
Lanosterol <=> 4,4-Dimethyl-5alpha-cholesta-8,14,24-trien-3beta-ol. Lanosterol + 6 Reduced ferredoxin + 6 H+ + 3 Oxygen <=> 4,4-Dimethyl-5alpha-cholesta-8,14,24-trien-3beta-ol + Formate + 6 Oxidized ferredoxin + 4 H2O (R12323, EC 1.14.15.36). Catalysed by sterol 14alpha-demethylase: symbB.v1.2.021020.t1.
Acyl-carrier protein + Malonyl-CoA <=> Malonyl-[acyl-carrier protein]. Malonyl-CoA + Acyl-carrier protein <=> CoA + Malonyl-[acyl-carrier protein] (R01626, EC 2.3.1.39). Catalysed by [acyl-carrier-protein] S-malonyltransferase: symbB.v1.2.012467.t1 (v1.2.012467.t1), symbB.v1.2.015532.t1 (v1.2.015532.t1), symbB.v1.2.020811.t1 (v1.2.020811.t1), symbB.v1.2.025940.t1 (v1.2.025940.t1), symbB.v1.2.026318.t1 (v1.2.026318.t1), symbB.v1.2.032358.t1 (v1.2.032358.t1).
Acetyl-CoA + Oxaloacetate <=> Citrate. ATP + Citrate + CoA <=> ADP + Orthophosphate + Acetyl-CoA + Oxaloacetate (R00352, EC 2.3.3.8). Catalysed by ATP citrate (pro-S)-lyase: symbB.v1.2.003200.t1 (v1.2.003200.t1), symbB.v1.2.026551.t1 (v1.2.026551.t1), symbB.v1.2.028198.t1 (v1.2.028198.t1), symbB.v1.2.030373.t1 (v1.2.030373.t1).
Acetyl-CoA <=> Malonyl-CoA. ATP + Acetyl-CoA + HCO3- <=> ADP + Orthophosphate + Malonyl-CoA (R00742, EC 6.4.1.2). Catalysed by acetyl-CoA carboxylase / biotin carboxylase 1: symbB.v1.2.007104.t1 (v1.2.007104.t1).
Acetaldehyde <=> Acetate. Acetaldehyde + NAD+ + H2O <=> Acetate + NADH + H+ (R00710, EC 1.2.1.3). Catalysed by aldehyde dehydrogenase (NAD+): symbB.v1.2.000456.t1 (v1.2.000456.t1), symbB.v1.2.023442.t1 (v1.2.023442.t1), symbB.v1.2.034558.t1 (v1.2.034558.t1).
Acetate <=> Acetyl-CoA. ATP + Acetate + CoA <=> AMP + Diphosphate + Acetyl-CoA (R00235, EC 6.2.1.1). Catalysed by acetyl-CoA synthetase: symbB.v1.2.013763.t1 (v1.2.013763.t1).
Propanoyl-CoA + Acetyl-CoA <=> 2-Methylacetoacetyl-CoA. Propanoyl-CoA + Acetyl-CoA <=> CoA + 2-Methylacetoacetyl-CoA (R00927, EC 2.3.1.16). Catalysed by acetyl-CoA acyltransferase 1: symbB.v1.2.036595.t1, symbB.v1.2.036596.t1, symbB.v1.2.036597.t1.
cis-beta-D-Glucosyl-2-hydroxycinnamate <=> cis-2-Hydroxycinnamate. cis-beta-D-Glucosyl-2-hydroxycinnamate + H2O <=> cis-2-Hydroxycinnamate + D-Glucose (R04998, EC 3.2.1.21). Catalysed by beta-glucosidase: symbB.v1.2.002007.t1 (v1.2.002007.t1), symbB.v1.2.002007.t2 (v1.2.002007.t2), symbB.v1.2.002007.t3 (v1.2.002007.t3), symbB.v1.2.023930.t1 (v1.2.023930.t1), symbB.v1.2.027702.t1 (v1.2.027702.t1).
Very-long-chain acyl-CoA + Malonyl-CoA <=> Very-long-chain 3-oxoacyl-CoA. Very-long-chain acyl-CoA + Malonyl-CoA <=> Very-long-chain 3-oxoacyl-CoA + CO2 + CoA (R10825, EC 2.3.1.199). Catalysed by elongation of very long chain fatty acids protein 6: symbB.v1.2.033476.t1 (v1.2.033476.t1).
Malonyl-CoA <=> Dodecanoyl-[acyl-carrier protein]. Malonyl-CoA + Acetyl-CoA <=> Dodecanoyl-[acyl-carrier protein] (R11671). Catalysed by enoyl-[acyl-carrier protein] reductase I: symbB.v1.2.033200.t1 (v1.2.033200.t1); [acyl-carrier-protein] S-malonyltransferase: symbB.v1.2.012467.t1, symbB.v1.2.015532.t1, symbB.v1.2.020811.t1, symbB.v1.2.025940.t1, symbB.v1.2.026318.t1, symbB.v1.2.032358.t1.
Oxaloacetate <=> Phosphoenolpyruvate. ATP + Oxaloacetate <=> ADP + Phosphoenolpyruvate + CO2 (R00341, EC 4.1.1.49). Catalysed by phosphoenolpyruvate carboxykinase (ATP): symbB.v1.2.008779.t1 (v1.2.008779.t1), symbB.v1.2.015955.t1 (v1.2.015955.t1), symbB.v1.2.041344.t1 (v1.2.041344.t1).
Pyruvate <=> Phosphoenolpyruvate. ATP + Pyruvate <=> ADP + Phosphoenolpyruvate (R00200, EC 2.7.1.40). Catalysed by pyruvate kinase: symbB.v1.2.004803.t1 (v1.2.004803.t1), symbB.v1.2.010300.t1 (v1.2.010300.t1), symbB.v1.2.024672.t1 (v1.2.024672.t1).
Pyruvate <=> Acetyl-CoA. Pyruvate + CoA + NAD+ <=> Acetyl-CoA + CO2 + NADH + H+ (R00209, EC 1.2.1.104). Catalysed by dihydrolipoyl dehydrogenase: symbB.v1.2.021712.t1, symbB.v1.2.021712.t2.
3,4-Dihydroxy-L-phenylalanine <=> Dopamine. 3,4-Dihydroxy-L-phenylalanine <=> Dopamine + CO2 (R02080, EC 4.1.1.28). Catalysed by aromatic-L-amino-acid/L-tryptophan decarboxylase: symbB.v1.2.008729.t1.
Dopamine <=> 3,4-Dihydroxyphenylacetaldehyde. Dopamine + H2O + Oxygen <=> 3,4-Dihydroxyphenylacetaldehyde + Ammonia + Hydrogen peroxide (R04300, EC 1.4.3.21, 1.4.3.4). Catalysed by monoamine oxidase: symbB.v1.2.029069.t1 (v1.2.029069.t1), symbB.v1.2.033123.t1 (v1.2.033123.t1); primary-amine oxidase: symbB.v1.2.024444.t1 (v1.2.024444.t1), symbB.v1.2.036815.t1 (v1.2.036815.t1), symbB.v1.2.036815.t2 (v1.2.036815.t2), symbB.v1.2.036815.t3 (v1.2.036815.t3), symbB.v1.2.036815.t4 (v1.2.036815.t4).
L-Tyrosine <=> 3-(4-Hydroxyphenyl)pyruvate. L-Tyrosine + 2-Oxoglutarate <=> 3-(4-Hydroxyphenyl)pyruvate + L-Glutamate (R00734, EC 2.6.1.5, 2.6.1.57). Catalysed by tyrosine aminotransferase: symbB.v1.2.017044.t1; aromatic amino acid aminotransferase I / 2-aminoadipate transaminase: symbB.v1.2.016220.t1.
L-Tyrosine <=> Tyramine. L-Tyrosine <=> Tyramine + CO2 (R00736, EC 4.1.1.28). Catalysed by aromatic-L-amino-acid/L-tryptophan decarboxylase: symbB.v1.2.008729.t1.
Geranylgeranyl diphosphate <=> Phytyl diphosphate. Geranylgeranyl diphosphate + 3 H+ + 3 NADPH <=> Phytyl diphosphate + 3 NADP+ (R02063, EC 1.3.1.83). Catalysed by geranylgeranyl diphosphate/geranylgeranyl-bacteriochlorophyllide a reductase: symbB.v1.2.003912.t1 (v1.2.003912.t1), symbB.v1.2.012563.t1 (v1.2.012563.t1), symbB.v1.2.013265.t1 (v1.2.013265.t1), symbB.v1.2.013265.t2 (v1.2.013265.t2), symbB.v1.2.021307.t1 (v1.2.021307.t1), symbB.v1.2.025959.t1 (v1.2.025959.t1).
Geranylgeranyl diphosphate <=> all-trans-Nonaprenyl diphosphate. Geranylgeranyl diphosphate + 5 Isopentenyl diphosphate <=> all-trans-Nonaprenyl diphosphate + 5 Diphosphate (R09251, EC 2.5.1.85). Catalysed by all-trans-nonaprenyl-diphosphate synthase: symbB.v1.2.008416.t1 (v1.2.008416.t1).
2-Oxoglutarate <=> Succinyl-CoA. 2-Oxoglutarate + CoA + NAD+ <=> Succinyl-CoA + CO2 + NADH + H+ (R08549, EC 1.2.1.105). Catalysed by 2-oxoglutarate dehydrogenase E1 component: symbB.v1.2.006546.t2 (v1.2.006546.t2), symbB.v1.2.009481.t1 (v1.2.009481.t1), symbB.v1.2.010303.t1 (v1.2.010303.t1); dihydrolipoyl dehydrogenase: symbB.v1.2.021712.t1, symbB.v1.2.021712.t2; 2-oxoglutarate dehydrogenase E2 component (dihydrolipoamide succinyltransferase): symbB.v1.2.015546.t1 (v1.2.015546.t1), symbB.v1.2.015546.t2 (v1.2.015546.t2), symbB.v1.2.040595.t1 (v1.2.040595.t1).
L-Glutamate <=> L-Glutamyl 5-phosphate. ATP + L-Glutamate <=> ADP + L-Glutamyl 5-phosphate (R00239, EC 2.7.2.11). Catalysed by glutamate 5-kinase: symbB.v1.2.034393.t1 (v1.2.034393.t1).
L-Glutamate <=> N-Acetyl-L-glutamate. Acetyl-CoA + L-Glutamate <=> CoA + N-Acetyl-L-glutamate (R00259, EC 2.3.1.1). Catalysed by glutamate N-acetyltransferase / amino-acid N-acetyltransferase: symbB.v1.2.009425.t1 (v1.2.009425.t1).
Uroporphyrinogen I <=> Coproporphyrinogen I. Uroporphyrinogen I <=> Coproporphyrinogen I + 4 CO2 (R04972, EC 4.1.1.37). Catalysed by uroporphyrinogen decarboxylase: symbB.v1.2.031223.t1.
Coproporphyrinogen III <=> Coproporphyrin III. Coproporphyrinogen III + 3 Oxygen <=> Coproporphyrin III + 3 Hydrogen peroxide (R04178, EC 1.3.3.15). Catalysed by protoporphyrinogen/coproporphyrinogen III oxidase: symbB.v1.2.024032.t1, symbB.v1.2.024537.t1, symbB.v1.2.024537.t2.
Protoporphyrin <=> Magnesium protoporphyrin. ATP + Protoporphyrin + Magnesium cation + H2O <=> ADP + Orthophosphate + Magnesium protoporphyrin + 2 H+ (R03877, EC 6.6.1.1). Catalysed by magnesium chelatase subunit D: symbB.v1.2.020885.t1 (v1.2.020885.t1); magnesium chelatase subunit I: symbB.v1.2.025433.t1 (v1.2.025433.t1), symbB.v1.2.025433.t2 (v1.2.025433.t2).
Heme <=> Heme O. Heme + H2O + trans,trans-Farnesyl diphosphate <=> Heme O + Diphosphate (R07411, EC 2.5.1.141). Catalysed by heme o synthase: symbB.v1.2.007856.t1 (v1.2.007856.t1).
Heme O <=> Heme A. Heme O + H2O + 2 Acceptor <=> Heme A + 2 Reduced acceptor (R07412, EC 1.17.99.9). Catalysed by heme a synthase: symbB.v1.2.002551.t1 (v1.2.002551.t1).
3-Phospho-D-glycerate <=> 3-Phospho-D-glyceroyl phosphate. ATP + 3-Phospho-D-glycerate <=> ADP + 3-Phospho-D-glyceroyl phosphate (R01512, EC 2.7.2.3). Catalysed by phosphoglycerate kinase: symbB.v1.2.001817.t1 (v1.2.001817.t1), symbB.v1.2.001818.t1 (v1.2.001818.t1), symbB.v1.2.013424.t1 (v1.2.013424.t1), symbB.v1.2.014029.t1 (v1.2.014029.t1), symbB.v1.2.017107.t1 (v1.2.017107.t1), symbB.v1.2.017366.t1 (v1.2.017366.t1), symbB.v1.2.019801.t1 (v1.2.019801.t1).
L-Serine <=> O-Phospho-L-serine. O-Phospho-L-serine + H2O <=> L-Serine + Orthophosphate (R00582, EC 3.1.3.3). Catalysed by phosphoserine phosphatase: symbB.v1.2.015670.t1 (v1.2.015670.t1), symbB.v1.2.040660.t1 (v1.2.040660.t1).
O-Phospho-L-serine <=> 3-Phosphonooxypyruvate. O-Phospho-L-serine + 2-Oxoglutarate <=> 3-Phosphonooxypyruvate + L-Glutamate (R04173, EC 2.6.1.52). Catalysed by phosphoserine aminotransferase: symbB.v1.2.020750.t1 (v1.2.020750.t1), symbB.v1.2.038974.t1 (v1.2.038974.t1).
L-Serine <=> L-Cysteine. L-Serine + Hydrogen sulfide <=> L-Cysteine + H2O (R00891, EC 4.2.1.22). Catalysed by cystathionine beta-synthase: symbB.v1.2.004841.t1 (v1.2.004841.t1).
L-Serine <=> L-Cystathionine. L-Serine + L-Homocysteine <=> L-Cystathionine + H2O (R01290, EC 4.2.1.22). Catalysed by cystathionine beta-synthase: symbB.v1.2.004841.t1.
L-Cystathionine <=> L-Homocysteine. L-Cystathionine + H2O <=> L-Homocysteine + Ammonia + Pyruvate (R01286, EC 4.4.1.13). Catalysed by cysteine-S-conjugate beta-lyase: symbB.v1.2.014857.t1 (v1.2.014857.t1).
L-Homocysteine <=> L-Methionine. 5-Methyltetrahydrofolate + L-Homocysteine <=> Tetrahydrofolate + L-Methionine (R00946, EC 2.1.1.13). Catalysed by 5-methyltetrahydrofolate--homocysteine methyltransferase: symbB.v1.2.000348.t1 (v1.2.000348.t1), symbB.v1.2.032296.t1 (v1.2.032296.t1).
2-Oxo-5-methylthiopentanoic acid <=> Homomethionine. 2-Oxo-5-methylthiopentanoic acid + L-Amino acid <=> Homomethionine + 2-Oxo acid (R08622, EC 2.6.1.-). Catalysed by branched-chain amino acid aminotransferase: symbB.v1.2.005061.t1, symbB.v1.2.008358.t1, symbB.v1.2.008358.t2.
2-Phospho-D-glycerate <=> Phosphoenolpyruvate. 2-Phospho-D-glycerate <=> Phosphoenolpyruvate + H2O (R00658, EC 4.2.1.11). Catalysed by enolase 1/2/3: symbB.v1.2.009720.t1 (v1.2.009720.t1), symbB.v1.2.010958.t1 (v1.2.010958.t1), symbB.v1.2.013424.t2 (v1.2.013424.t2), symbB.v1.2.013424.t5 (v1.2.013424.t5), symbB.v1.2.013644.t1 (v1.2.013644.t1), symbB.v1.2.022162.t1 (v1.2.022162.t1), symbB.v1.2.029329.t1 (v1.2.029329.t1), symbB.v1.2.035331.t1 (v1.2.035331.t1).
2-Phospho-D-glycerate <=> 3-Phospho-D-glycerate (R01518, EC 5.4.2.11). Catalysed by 2,3-bisphosphoglycerate-dependent phosphoglycerate mutase: symbB.v1.2.000209.t1 (v1.2.000209.t1), symbB.v1.2.007680.t1 (v1.2.007680.t1), symbB.v1.2.019595.t1 (v1.2.019595.t1), symbB.v1.2.019595.t4 (v1.2.019595.t4), symbB.v1.2.041616.t1 (v1.2.041616.t1); 2,3-bisphosphoglycerate-dependent phosphoglycerate mutase: symbB.v1.2.032699.t1 (v1.2.032699.t1).
Ammonia <=> L-Glutamine. L-Glutamine + H2O <=> L-Glutamate + Ammonia (R00256, EC 6.3.5.5). Catalysed by carbamoyl-phosphate synthase large subunit: symbB.v1.2.008091.t1; carbamoyl-phosphate synthase small subunit: symbB.v1.2.008090.t1.
L-Proline <=> (S)-1-Pyrroline-5-carboxylate. L-Proline + NAD+ <=> (S)-1-Pyrroline-5-carboxylate + NADH + H+ (R01248, EC 1.5.1.2). Catalysed by pyrroline-5-carboxylate reductase: symbB.v1.2.015943.t1 (v1.2.015943.t1).
L-Proline <=> (S)-1-Pyrroline-5-carboxylate. L-Proline + NADP+ <=> (S)-1-Pyrroline-5-carboxylate + NADPH + H+ (R01251, EC 1.5.1.2). Catalysed by pyrroline-5-carboxylate reductase: symbB.v1.2.015943.t1.
L-Proline <=> (S)-1-Pyrroline-5-carboxylate. L-Proline + Quinone <=> (S)-1-Pyrroline-5-carboxylate + Hydroquinone (R01253, EC 1.5.5.2). Catalysed by proline dehydrogenase: symbB.v1.2.022001.t1 (v1.2.022001.t1).
ADP <=> ATP. ATP + H2O <=> ADP + Orthophosphate (R00086, EC 3.6.1.15, 3.6.1.5). Catalysed by apyrase: symbB.v1.2.033068.t1 (v1.2.033068.t1), symbB.v1.2.033768.t1 (v1.2.033768.t1); nucleoside-triphosphatase: symbB.v1.2.017002.t1 (v1.2.017002.t1).
Links 1-Acylglycerol and Glycerol. 1-Acylglycerol + H2O <=> Glycerol + Fatty acid (R01351, EC 3.1.1.23). Catalysed by acylglycerol lipase: symbB.v1.2.003393.t1 (v1.2.003393.t1), symbB.v1.2.005595.t1 (v1.2.005595.t1).
Links D-Glyceraldehyde and D-Glycerate. D-Glyceraldehyde + NAD+ + H2O <=> D-Glycerate + NADH + H+ (R01752, EC 1.2.1.3). Catalysed by aldehyde dehydrogenase (NAD+): symbB.v1.2.000456.t1, symbB.v1.2.023442.t1, symbB.v1.2.034558.t1.
Links Triacylglycerol and 1,2-Diacyl-sn-glycerol. Triacylglycerol + H2O <=> 1,2-Diacyl-sn-glycerol + Fatty acid (R02250, EC 3.1.1.3). Catalysed by TAG lipase / steryl ester hydrolase / phospholipase A2 / LPA acyltransferase: symbB.v1.2.016398.t1 (v1.2.016398.t1), symbB.v1.2.037542.t1 (v1.2.037542.t1).
1,2-Diacyl-sn-glycerol <=> Phosphatidate. Phosphatidate + H2O <=> 1,2-Diacyl-sn-glycerol + Orthophosphate (R02239, EC 3.1.3.4). Catalysed by diacylglycerol diphosphate phosphatase / phosphatidate phosphatase: symbB.v1.2.036163.t1 (v1.2.036163.t1).
Phosphatidylserine <=> Phosphatidylethanolamine. Phosphatidylserine <=> Phosphatidylethanolamine + CO2 (R02055, EC 4.1.1.65). Catalysed by phosphatidylserine decarboxylase: symbB.v1.2.032937.t1 (v1.2.032937.t1).
Phosphatidylethanolamine <=> Phosphatidate. Phosphatidylethanolamine + H2O <=> Ethanolamine + Phosphatidate (R02051, EC 3.1.4.4). Catalysed by phospholipase D1/2: symbB.v1.2.008765.t1 (v1.2.008765.t1), symbB.v1.2.012415.t1 (v1.2.012415.t1).
Phosphatidate <=> CDP-diacylglycerol. CTP + Phosphatidate <=> Diphosphate + CDP-diacylglycerol (R01799, EC 2.7.7.41). Catalysed by phosphatidate cytidylyltransferase: symbB.v1.2.014928.t1 (v1.2.014928.t1).
Phosphatidylcholine <=> Phosphatidate. Phosphatidylcholine + H2O <=> Phosphatidate + Choline (R01310, EC 3.1.4.4). Catalysed by phospholipase D1/2: symbB.v1.2.008765.t1, symbB.v1.2.012415.t1.
Phosphatidate <=> 1-Acyl-sn-glycerol 3-phosphate. Phosphatidate + CoA <=> 1-Acyl-sn-glycerol 3-phosphate + Acyl-CoA (R02241, EC 2.3.1.51). Catalysed by 1-acyl-sn-glycerol-3-phosphate acyltransferase: symbB.v1.2.023432.t1 (v1.2.023432.t1); lysocardiolipin and lysophospholipid acyltransferase: symbB.v1.2.023121.t1 (v1.2.023121.t1); lysophosphatidic acid acyltransferase / lysophosphatidylinositol acyltransferase: symbB.v1.2.002725.t1 (v1.2.002725.t1), symbB.v1.2.002725.t2 (v1.2.002725.t2); TAG lipase / steryl ester hydrolase / phospholipase A2 / LPA acyltransferase: symbB.v1.2.016398.t1, symbB.v1.2.037542.t1.
1,2-Diacyl-sn-glycerol <=> Phosphatidate. ATP + 1,2-Diacyl-sn-glycerol <=> ADP + Phosphatidate (R02240, EC 2.7.1.107). Catalysed by diacylglycerol kinase (ATP): symbB.v1.2.005230.t1 (v1.2.005230.t1), symbB.v1.2.021450.t1 (v1.2.021450.t1), symbB.v1.2.022302.t1 (v1.2.022302.t1), symbB.v1.2.025235.t1 (v1.2.025235.t1).
Links Triacylglycerol and 1,2-Diacyl-sn-glycerol. Triacylglycerol + CoA <=> 1,2-Diacyl-sn-glycerol + Acyl-CoA (R02251, EC 2.3.1.20). Catalysed by diacylglycerol/phytol O-acyltransferase: symbB.v1.2.030349.t1 (v1.2.030349.t1).
Phosphatidylcholine <=> (9Z,12Z,15Z)-Octadecatrienoic acid. Phosphatidylcholine + H2O <=> 1-Acyl-sn-glycero-3-phosphocholine + (9Z,12Z,15Z)-Octadecatrienoic acid (R07859, EC 3.1.1.4). Catalysed by secretory phospholipase A2: symbB.v1.2.027284.t1 (v1.2.027284.t1); TAG lipase / steryl ester hydrolase / phospholipase A2 / LPA acyltransferase: symbB.v1.2.016398.t1, symbB.v1.2.037542.t1.
Phosphatidylethanolamine <=> 1,2-Diacyl-sn-glycerol. CDP-ethanolamine + 1,2-Diacyl-sn-glycerol <=> CMP + Phosphatidylethanolamine (R02057, EC 2.7.8.1). Catalysed by ethanolaminephosphotransferase: symbB.v1.2.029804.t1 (v1.2.029804.t1).
ADP <=> ATP. ATP + NDP <=> ADP + Nucleoside triphosphate (R00331, EC 2.7.4.6). Catalysed by nucleoside-diphosphate kinase: symbB.v1.2.006031.t1 (v1.2.006031.t1), symbB.v1.2.033455.t1 (v1.2.033455.t1); adenylate/nucleoside-diphosphate kinase: symbB.v1.2.005972.t1 (v1.2.005972.t1), symbB.v1.2.005972.t2 (v1.2.005972.t2).
L-Ornithine <=> Putrescine. L-Ornithine <=> Putrescine + CO2 (R00670, EC 4.1.1.17). Catalysed by ornithine decarboxylase: symbB.v1.2.029156.t1 (v1.2.029156.t1).
N-Methylputrescine <=> 1-Methylpyrrolinium. N-Methylputrescine + Oxygen + H+ <=> 1-Methylpyrrolinium + Hydrogen peroxide + Ammonia (R04027, EC 1.4.3.21). Catalysed by primary-amine oxidase: symbB.v1.2.024444.t1, symbB.v1.2.036815.t1, symbB.v1.2.036815.t2, symbB.v1.2.036815.t3, symbB.v1.2.036815.t4.
S-Adenosylmethioninamine + Putrescine <=> Spermidine. S-Adenosylmethioninamine + Putrescine <=> 5'-Methylthioadenosine + Spermidine (R01920, EC 2.5.1.16). Catalysed by spermidine synthase: symbB.v1.2.026389.t1 (v1.2.026389.t1).
sn-Glycerol 3-phosphate <=> Glycerone phosphate. sn-Glycerol 3-phosphate + NAD+ <=> Glycerone phosphate + NADH + H+ (R00842, EC 1.1.1.8). Catalysed by glycerol-3-phosphate dehydrogenase (NAD+): symbB.v1.2.031301.t1 (v1.2.031301.t1), symbB.v1.2.033457.t1 (v1.2.033457.t1).
sn-Glycerol 3-phosphate <=> 1-Acyl-sn-glycerol 3-phosphate. sn-Glycerol 3-phosphate + Acyl-CoA <=> 1-Acyl-sn-glycerol 3-phosphate + CoA (R00851, EC 2.3.1.15). Catalysed by glycerol-3-phosphate O-acyltransferase / dihydroxyacetone phosphate acyltransferase: symbB.v1.2.008197.t1 (v1.2.008197.t1).
D-Ribulose 5-phosphate <=> D-Xylulose 5-phosphate (R01529, EC 5.1.3.1). Catalysed by ribulose-phosphate 3-epimerase: symbB.v1.2.004558.t1 (v1.2.004558.t1), symbB.v1.2.041052.t1 (v1.2.041052.t1).
2-Polyprenyl-3-methyl-6-methoxy-1,4-benzoquinone <=> 2-Polyprenyl-3-methyl-5-hydroxy-6-methoxy-1,4-benzoquinone. 2-Polyprenyl-3-methyl-6-methoxy-1,4-benzoquinone + Reduced acceptor + Oxygen <=> 2-Polyprenyl-3-methyl-5-hydroxy-6-methoxy-1,4-benzoquinone + Acceptor + H2O (R08775, EC 1.14.13.-). Catalysed by 3-demethoxyubiquinol 3-hydroxylase: symbB.v1.2.018459.t1.
D-Fructose 6-phosphate <=> D-Fructose 1,6-bisphosphate. ATP + D-Fructose 6-phosphate <=> ADP + D-Fructose 1,6-bisphosphate (R00756, EC 2.7.1.11). Catalysed by 6-phosphofructokinase 1: symbB.v1.2.003201.t1 (v1.2.003201.t1), symbB.v1.2.014104.t2 (v1.2.014104.t2), symbB.v1.2.014104.t3 (v1.2.014104.t3), symbB.v1.2.014111.t1 (v1.2.014111.t1), symbB.v1.2.030486.t1 (v1.2.030486.t1); 6-phosphofructokinase: symbB.v1.2.005938.t1 (v1.2.005938.t1).
D-Fructose 1,6-bisphosphate <=> Glycerone phosphate + D-Glyceraldehyde 3-phosphate (R01068, EC 4.1.2.13). Catalysed by fructose-bisphosphate aldolase, class I: symbB.v1.2.002934.t1 (v1.2.002934.t1), symbB.v1.2.028484.t1 (v1.2.028484.t1), symbB.v1.2.028485.t1 (v1.2.028485.t1), symbB.v1.2.028485.t2 (v1.2.028485.t2), symbB.v1.2.030990.t1 (v1.2.030990.t1); fructose-bisphosphate aldolase, class II: symbB.v1.2.000473.t1 (v1.2.000473.t1), symbB.v1.2.006268.t1 (v1.2.006268.t1), symbB.v1.2.009645.t1 (v1.2.009645.t1), symbB.v1.2.009646.t1 (v1.2.009646.t1), symbB.v1.2.011223.t1 (v1.2.011223.t1), symbB.v1.2.017910.t1 (v1.2.017910.t1), symbB.v1.2.025784.t1 (v1.2.025784.t1), symbB.v1.2.025786.t1 (v1.2.025786.t1).
D-Glyceraldehyde 3-phosphate <=> Glycerone phosphate (R01015, EC 5.3.1.1). Catalysed by triosephosphate isomerase (TIM): symbB.v1.2.010986.t1 (v1.2.010986.t1), symbB.v1.2.016364.t1 (v1.2.016364.t1), symbB.v1.2.027513.t1 (v1.2.027513.t1).
